A KEGG organism pathway
Organism: Pseudomonas sp. UW4 (Prokaryotes > Bacteria > other Gammaproteobacteria > Pseudomonas)
Genes are placed on KEGG's reference pathway by orthology. The organism may not use every step.

## Reaction sequence 1
1) Phosphatidate => CDP-diacylglycerol. CTP + Phosphatidate <=> Diphosphate + CDP-diacylglycerol (R01799, EC 2.7.7.41). Catalysed by phosphatidate cytidylyltransferase: cdsA (PputUW4_01093), PputUW4_03459.
2) CDP-diacylglycerol => Phosphatidylserine. CDP-diacylglycerol + L-Serine <=> CMP + Phosphatidylserine (R01800, EC 2.7.8.8). Catalysed by CDP-diacylglycerol---serine O-phosphatidyltransferase: PputUW4_02783; CDP-diacylglycerol---serine O-phosphatidyltransferase: pssA (PputUW4_04610).
3) Phosphatidylserine => Phosphatidylethanolamine. Phosphatidylserine <=> Phosphatidylethanolamine + CO2 (R02055, EC 4.1.1.65). Catalysed by phosphatidylserine decarboxylase: psd (PputUW4_00435).

## Further reactions
* 1,2-Diacyl-sn-glycerol => Phosphatidate. ATP + 1,2-Diacyl-sn-glycerol <=> ADP + Phosphatidate (R02240, EC 2.7.1.107). Catalysed by diacylglycerol kinase (ATP): dgkA (PputUW4_01132).
* sn-Glycero-3-phosphocholine => sn-Glycerol 3-phosphate + Choline. sn-Glycero-3-phosphocholine + H2O <=> Choline + sn-Glycerol 3-phosphate (R01030, EC 3.1.4.46). Catalysed by glycerophosphoryl diester phosphodiesterase: glpQ (PputUW4_04205), PputUW4_03506.
* sn-Glycerol 3-phosphate <=> Glycerone phosphate. sn-Glycerol 3-phosphate + NAD+ <=> Glycerone phosphate + NADH + H+ (R00842, EC 1.1.1.94). Catalysed by glycerol-3-phosphate dehydrogenase (NAD(P)+): gpsA (PputUW4_04095).
* 1-Acyl-sn-glycerol 3-phosphate => Phosphatidate. Phosphatidate + CoA <=> 1-Acyl-sn-glycerol 3-phosphate + Acyl-CoA (R02241, EC 2.3.1.51). Catalysed by 1-acyl-sn-glycerol-3-phosphate acyltransferase: plsC2 (PputUW4_03680), plsC1 (PputUW4_00005).
* sn-Glycerol 3-phosphate <=> Glycerone phosphate. sn-Glycerol 3-phosphate + NADP+ <=> Glycerone phosphate + NADPH + H+ (R00844, EC 1.1.1.94). Catalysed by glycerol-3-phosphate dehydrogenase (NAD(P)+): gpsA.
* sn-Glycerol 3-phosphate <=> Glycerone phosphate. sn-Glycerol 3-phosphate + FAD <=> Glycerone phosphate + FADH2 (R00848, EC 1.1.5.3). Catalysed by glycerol-3-phosphate dehydrogenase: glpD2 (PputUW4_04418), glpD1 (PputUW4_00622).
* sn-Glycerol 3-phosphate => 1-Acyl-sn-glycerol 3-phosphate. sn-Glycerol 3-phosphate + Acyl-CoA <=> 1-Acyl-sn-glycerol 3-phosphate + CoA (R00851, EC 2.3.1.15). Catalysed by glycerol-3-phosphate O-acyltransferase: plsB (PputUW4_01072).
* sn-Glycerol 3-phosphate => CDP-glycerol. CTP + sn-Glycerol 3-phosphate <=> Diphosphate + CDP-glycerol (R00856, EC 2.7.7.39). Catalysed by glycerol-3-phosphate cytidylyltransferase: PputUW4_03540.
* sn-Glycerol 3-phosphate => 1-Acyl-sn-glycerol 3-phosphate. Acyl phosphate + sn-Glycerol 3-phosphate <=> 1-Acyl-sn-glycerol 3-phosphate + Orthophosphate (R12241, EC 2.3.1.275). Catalysed by acyl phosphate:glycerol-3-phosphate acyltransferase: plsY (PputUW4_04948).
* Ethanolamine <=> Acetaldehyde. Ethanolamine <=> Acetaldehyde + Ammonia (R00749, EC 4.3.1.7). Catalysed by ethanolamine ammonia-lyase large subunit: eutB (PputUW4_04802); ethanolamine ammonia-lyase small subunit: eutC (PputUW4_04803).
* sn-Glycero-3-phosphoethanolamine => Ethanolamine + sn-Glycerol 3-phosphate. sn-Glycero-3-phosphoethanolamine + H2O <=> Ethanolamine + sn-Glycerol 3-phosphate (R01470, EC 3.1.4.46). Catalysed by glycerophosphoryl diester phosphodiesterase: glpQ, PputUW4_03506.
* CDP-diacylglycerol => Phosphatidylglycerophosphate. CDP-diacylglycerol + sn-Glycerol 3-phosphate <=> CMP + Phosphatidylglycerophosphate (R01801, EC 2.7.8.5). Catalysed by CDP-diacylglycerol---glycerol-3-phosphate 3-phosphatidyltransferase: pgsA (PputUW4_02388).
* Phosphatidylglycerophosphate => Phosphatidylglycerol. Phosphatidylglycerophosphate + H2O <=> Phosphatidylglycerol + Orthophosphate (R02029, EC 3.1.3.27). Catalysed by phosphatidylglycerophosphatase A: pgpA (PputUW4_04824).
* Phosphatidylglycerol => Cardiolipin. 2 Phosphatidylglycerol <=> Cardiolipin + Glycerol (R07390, EC 2.7.8.-). Catalysed by cardiolipin synthase A/B: cls (PputUW4_05405), PputUW4_04847.
* Phosphatidylglycerol => Cardiolipin. Phosphatidylglycerol + Phosphatidylethanolamine <=> Cardiolipin + Ethanolamine (R11062, EC 2.7.8.-). Catalysed by cardiolipin synthase C: PputUW4_02389, PputUW4_05316.
* CDP-diacylglycerol => Phosphatidylcholine. CDP-diacylglycerol + Choline <=> CMP + Phosphatidylcholine (R05794, EC 2.7.8.24). Catalysed by phosphatidylcholine synthase: PputUW4_02019.

Name of this pathway: Glycerophospholipid metabolism - Pseudomonas sp. UW4
KEGG pathway ppuu00564
Class: Metabolism > Lipid metabolism

## Modules complete in this genome
* Phosphatidylethanolamine (PE) biosynthesis, PA => PS => PE (M00093)
